Geraniol degradation in Lactiplantibacillus plantarum
Subsystem of Lactobacillus plantarum strain SF2A35B (Tjmoutinho/Lactobacillus), a genome-scale metabolic model of Lactiplantibacillus plantarum. It holds 4 reactions and 2 genes.
The model file names no subsystems; reactions are grouped by the subsystem or pathway that their identifiers have in BiGG, VMH, KEGG or MetaCyc, so a group may be only a fragment of its pathway.

1. rxn07875 (rxn07875_c), EC 1.2.1.-, 1.2.1.86
   H2O + NAD + Geranial <=> NADH + 2 H+ + Geranic acid  (cytosol)
   Genes: 1590_._174_._peg_._2711

2. 3-hydroxy-3-(4-methylpent-3-en-1-yl)glutaryl-CoA acetate-lyase (7-methyl-3-oxooct-6-enoyl-CoA-forming) (rxn07879_c), EC 4.1.3.26, 4.1.3.4
   3-Hydroxy-3-(4-methylpent-3-en-1-yl)glutaryl-CoA <=> Acetate + 7-Methyl-3-oxo-6-octenoyl-CoA  (cytosol)
   Genes: 1590_._174_._peg_._1755

3. rxn07876 (rxn07876_c), EC 1.2.1.-
   H2O + NAD + (R)-(+)-Citronellal <=> NADH + 2 H+ + Citronellate  (cytosol)
   Genes: 1590_._174_._peg_._2711

4. rxn07885 (rxn07885_c), EC 1.2.1.-
   H2O + NAD + (S)-(-)-Citronellal <=> NADH + 2 H+ + Citronellate  (cytosol)
   Genes: 1590_._174_._peg_._2711

Genes: 1590_._174_._peg_._2711, 1590_._174_._peg_._1755